Purine catabolism in Enterococcus faecalis TX1337RF
Subsystem of AGORA2 Enterococcus faecalis TX1337RF, a genome-scale metabolic model of Enterococcus faecalis TX1337RF, version 2.01. It holds 7 reactions and 6 genes.

1. 5aizc decarboxylase (5AIZCDC), EC 4.1.1.21
   5-amino-1-(5-phospho-D-ribosyl)imidazole-4-carboxylate + H+ => 5-amino-1-(5-phospho-D-ribosyl)imidazole + CO2  (cytosol)
   Genes: (HMPREF1345_RS15960 and HMPREF1345_RS15965) or HMPREF1345_RS15965 or HMPREF1345_RS15960

2. Purine-Nucleoside Phosphorylase (Deoxyadenosine) (PUNP2), EC 2.4.2.1
   2-deoxyadenosine + phosphate <=> 2-Deoxy-D-ribose 1-phosphate + Adenine  (cytosol)
   Genes: HMPREF1345_RS09085 or HMPREF1345_RS09090

3. Purine-Nucleoside Phosphorylase (Deoxyguanosine) (PUNP4), EC 2.4.2.1, 2.4.2.4
   Deoxyguanosine + phosphate <=> 2-Deoxy-D-ribose 1-phosphate + Guanine  (cytosol)
   Genes: HMPREF1345_RS09090 or HMPREF1345_RS09085

4. Purine-Nucleoside Phosphorylase (Deoxyinosine) (PUNP6), EC 2.4.2.1, 2.4.2.4
   Deoxyinosine + phosphate <=> 2-Deoxy-D-ribose 1-phosphate + Hypoxanthine  (cytosol)
   Genes: HMPREF1345_RS09085 or HMPREF1345_RS09090

5. Purine-Nucleoside Phosphorylase (Inosine) (PUNP5), EC 2.4.2.1, 2.4.2.15
   Inosine + phosphate <=> Hypoxanthine + alpha-D-Ribose 1-phosphate  (cytosol)
   Genes: HMPREF1345_RS09090 or HMPREF1345_RS09085

6. Purine-Nucleoside Phosphorylase (Guanosine) (PUNP3), EC 2.4.2.1, 2.4.2.15
   Guanosine + phosphate <=> Guanine + alpha-D-Ribose 1-phosphate  (cytosol)
   Genes: HMPREF1345_RS09085 or HMPREF1345_RS09090

7. xanthine phosphoribosyltransferase (XPPT), EC 2.4.2.22, 2.4.2.8
   5-Phospho-alpha-D-ribose 1-diphosphate + Xanthine => Diphosphate + Xanthosine 5-phosphate  (cytosol)
   Genes: HMPREF1345_RS03970 or HMPREF1345_RS15950